Published model iAbaylyiV4: purine nucleobases degradation I (anaerobic)
Organism: Acinetobacter baylyi ADP1
3 reactions and 5 genes.
The model file names no subsystems; reactions are grouped by the subsystem or pathway that their identifiers have in BiGG, VMH, KEGG or MetaCyc, so a group may be only a fragment of its pathway.

- guanine + h2o -> nh4+ + xanthine in the cytosol. guanine deaminase, encoded by guaD [ACIAD3668].
- nad + h2o + xanthine <-> nadh + urate in the cytosol. xanthine dehydrogenase, encoded by xdhC [ACIAD2466] and xdhB [ACIAD2467] and xdhA [ACIAD2468].
- 10-formyl-thf + h2o -> formate + thf in the cytosol. formyltetrahydrofolate deformylase, encoded by purU [ACIAD2554] or purU [ACIAD0505].